One subsystem of Path2Models BMID000000141891, a genome-scale metabolic model of Rhizobium leguminosarum bv. trifolii (strain WSM1325): 1 reaction and 6 genes.
The model assigns no subsystems; reactions are grouped by the KEGG pathway of their KEGG reaction, so a group may be only a fragment of its pathway. Arrows are two-way because the pipeline did not curate directions.

1. Acetyl-CoA:carbon-dioxide ligase (ADP-forming), EC 6.4.1.2
   H(+) + malonyl-CoA(5-) + ADP + phosphate ⇌ acetyl-CoA(4-) + ATP + bicarbonate  (intracellular)
   Genes: Rleg_1730 or Rleg_1731 or Rleg_3892 or Rleg_4283 or Rleg_6362 or Rleg_6363
   KEGG R00742

Genes: Rleg_1730, Rleg_1731, Rleg_3892, Rleg_4283, Rleg_6362, Rleg_6363

Subsystem: Aflatoxin biosynthesis